Cardiolipin Biosynthesis CL(a-13:0/18:2(9Z,11Z)/i-20:0/a-25:0) (SMP0043578, PW044482)

Organism: Homo sapiens
Category: Disease

Summary:
Cardiolipin (CL) is an important component of the inner mitochondrial membrane where it constitutes about 20% of the total lipid composition. It is essential for the optimal function of numerous enzymes that are involved in mitochondrial energy metabolism. (Wikipedia) Cardiolipin biosynthesis occurs mainly in the mitochondria, but there also exists an alternative synthesis route for CDP-diacylglycerol that takes place in the endoplasmic reticulum. This second route may supplement this pathway. All membrane-localized enzymes are coloured dark green in the image. First, dihydroxyacetone phosphate (or glycerone phosphate) from glycolysis is used by the cytosolic enzyme glycerol-3-phosphate dehydrogenase [NAD(+)] to synthesize sn-glycerol 3-phosphate. Second, the mitochondrial outer membrane enzyme glycerol-3-phosphate acyltransferase esterifies an acyl-group to the sn-1 position of sn-glycerol 3-phosphate to form 1-acyl-sn-glycerol 3-phosphate (lysophosphatidic acid or LPA). Third, the enzyme 1-acyl-sn-glycerol-3-phosphate acyltransferase converts LPA into phosphatidic acid (PA or 1,2-diacyl-sn-glycerol 3-phosphate) by esterifying an acyl-group to the sn-2 position of the glycerol backbone. PA is then transferred to the inner mitochondrial membrane to continue cardiolipin synthesis. Fourth, magnesium-dependent phosphatidate cytidylyltransferase catalyzes the conversion of PA into CDP-diacylglycerol. Fifth, CDP-diacylglycerol--glycerol-3-phosphate 3-phosphatidyltransferase synthesizes phosphatidylglycerophosphate (PGP). Sixth, phosphatidylglycerophosphatase and protein-tyrosine phosphatase dephosphorylates PGP to form phosphatidylglycerol (PG). Last, cardiolipin synthase catalyzes the synthesis of cardiolipin by transferring a phosphatidyl group from a second CDP-diacylglycerol to PG. It requires a divalent metal cation cofactor. Newly synthesized cardiolipins undergo remodeling, a process carried out by the enzyme tafazzin. A mutated tafazzin gene disrupts this post-synthetic remodeling and causes Barth syndrome (BTHS), an X-linked human disease (PMID: 16973164). BTHS patients seem to lack acyl specificity and consequently, many potential cardiolipin species can exist (PMID: 16226238).

Reactions and transport:
1. NADH + Dihydroxyacetone phosphate + Hydrogen Ion => NAD + Glycerol 3-phosphate; catalyst: Glycerol-3-phosphate dehydrogenase [NAD(+)], cytoplasmic (GPD1)
2. Anteisotridecanoyl-CoA + Glycerol 3-phosphate => Coenzyme A + LPA(a-13:0/0:0); catalyst: Glycerol-3-phosphate acyltransferase 1, mitochondrial (GPAM)
3. LPA(a-13:0/0:0) + (9Z,11Z)-Octadecadienoyl-CoA => Coenzyme A + PA(a-13:0/18:2(9Z,11Z)); catalyst: 1-acyl-sn-glycerol-3-phosphate acyltransferase epsilon (AGPAT5)
4. Cytidine triphosphate + PA(a-13:0/18:2(9Z,11Z)) => CDP-DG(a-13:0/18:2(9Z,11Z)) + Pyrophosphate; catalyst: Phosphatidate cytidylyltransferase 2 (CDS2); EC 2.7.7.41
5. CDP-DG(a-13:0/18:2(9Z,11Z)) + Glycerol 3-phosphate => Cytidine monophosphate + PGP(a-13:0/18:2(9Z,11Z)); catalyst: CDP-diacylglycerol--glycerol-3-phosphate 3-phosphatidyltransferase, mitochondrial (PGS1); EC 2.7.8.5
6. Water + PGP(a-13:0/18:2(9Z,11Z)) => PG(a-13:0/18:2(9Z,11Z)) + Phosphate; catalyst: Phosphatidylglycerophosphatase and protein-tyrosine phosphatase 1 (PTPMT1)
7. PG(a-13:0/18:2(9Z,11Z)) + CDP-DG(i-20:0/a-25:0) => CL(a-13:0/18:2(9Z,11Z)/i-20:0/a-25:0) + Cytidine monophosphate; catalyst: Cardiolipin synthase (CRLS1)

Linked pathways:
Glycolysis via Dihydroxyacetone phosphate

Proteins:
Phosphatidate cytidylyltransferase 2 (CDS2, O95674); Cardiolipin synthase (CRLS1, Q9UJA2); CDP-diacylglycerol--glycerol-3-phosphate 3-phosphatidyltransferase, mitochondrial (PGS1, Q32NB8); Glycerol-3-phosphate acyltransferase 1, mitochondrial (GPAM, Q9HCL2); Glycerol-3-phosphate dehydrogenase [NAD(+)], cytoplasmic (GPD1, P21695); Phosphatidylglycerophosphatase and protein-tyrosine phosphatase 1 (PTPMT1, Q8WUK0); 1-acyl-sn-glycerol-3-phosphate acyltransferase epsilon (AGPAT5, Q9NUQ2)

Metabolites:
(9Z,11Z)-Octadecadienoyl-CoA; Anteisotridecanoyl-CoA; CDP-DG(a-13:0/18:2(9Z,11Z)); CDP-DG(i-20:0/a-25:0); CL(a-13:0/18:2(9Z,11Z)/i-20:0/a-25:0); Coenzyme A; Cytidine monophosphate; Cytidine triphosphate; Dihydroxyacetone phosphate; Glycerol 3-phosphate; Hydrogen Ion; LPA(a-13:0/0:0); NAD; NADH; PA(a-13:0/18:2(9Z,11Z)); PG(a-13:0/18:2(9Z,11Z)); PGP(a-13:0/18:2(9Z,11Z)); Phosphate; Pyrophosphate; Water

References:
PMID 16678169, PMID 21173190, PMID 22409430, PMID 18238778, PMID 16460752, PMID 24549054, PMID 7772607, PMID 14702039, PMID 17974005